One subsystem of L_lactis_3A (DriesClose/Validation-PaRMMoSaHN), a genome-scale metabolic model of an organism or community that the file does not name: 5 reactions and 1 gene.

1. GTP 7,8-8,9-dihydrolase, EC 3.5.4.16
   H2O + GTP => 2 H+ + Formate + 7,8-Dihydroneopterin 3'-triphosphate  (cytosol)
   Genes: EABAIN_06155
   KEGG R00424; MetaNetX MNXR100453

2. formamidopyrimidine nucleoside triphosphate amidohydrolase, EC 3.5.4.16
   H2O + Formamidopyrimidine nucleoside triphosphate <=> H+ + Formate + 2,5-Diaminopyrimidine nucleoside triphosphate  (cytosol)
   Genes: EABAIN_06155
   MetaNetX MNXR105382

3. 2,5-Diaminopyrimidine nucleoside triphosphate mutase, EC 3.5.4.16
   2,5-Diaminopyrimidine nucleoside triphosphate <=> 2,5-Diamino-6-(5'-triphosphoryl-3',4'-trihydroxy-2'-oxopentyl)- amino-4-oxopyrimidine  (cytosol)
   Genes: EABAIN_06155
   KEGG R05048; MetaNetX MNXR105383

4. 2-Amino-4-hydroxy-6-(erythro-1,2,3-trihydroxypropyl) dihydropteridine triphosphate hydrolase, EC 3.5.4.16
   2,5-Diamino-6-(5'-triphosphoryl-3',4'-trihydroxy-2'-oxopentyl)- amino-4-oxopyrimidine => H2O + 7,8-Dihydroneopterin 3'-triphosphate  (cytosol)
   Genes: EABAIN_06155
   KEGG R04639; MetaNetX MNXR105370

5. GTP 8,9-hydrolase, EC 3.5.4.16
   H2O + GTP => H+ + Formamidopyrimidine nucleoside triphosphate  (cytosol)
   Genes: EABAIN_06155
   MetaNetX MNXR105308

Subsystem: preQ0 biosynthesis